blankName (saracardoso/Metabolic_Models): Purine metabolism
Organism: Homo sapiens
104 reactions and 138 genes.

1. MAR03998, EC 3.6.1.5, 3.6.1.6
   ADP + H2O -> AMP + H+ + Pi  (cytosol)
   Genes: ENTPD2 or ENTPD1 or ENTPD3 or CANT1 or ENTPD5 or ENTPD8 or ENTPD4 or ENTPD6
   Evidence: PMID 11278936 Closed in the default model.

2. MAR04000, EC 4.6.1.1, 4.6.1.2
   ATP -> cAMP + PPi  (cytosol)
   Genes: (GUCY1B1 and GUCY1A1) or GUCY2C or ADCY2 or GUCY2F or ADCY7 or ADCY4 or GUCY2D or ADCY3 or ADCY10 or GUCY1A2 or ADCY8 or NPR2 or ADCY9 or ADCY1 or NPR1 or ADCY5 or ADCY6
   Evidence: PMID 10966920, 15659711

3. MAR04014, EC 3.1.4.17
   cAMP + H2O -> AMP + H+  (cytosol)
   Genes: PDE4A or PDE8A or PDE6C or PDE4C or PDE10A or PDE8B or PDE4D or PDE1A or PDE1B or PDE11A or PDE6A or PDE6B or IL18BP or PDE5A or PDE6H or PDE3B or PDE1C or PDE6D or PDE9A or PDE7B or PDE3A or PDE4B or PDE6G or PDE2A or PDE7A
   Evidence: PMID 10441464, 11368177, 14604994, 17324123, 3007144 Closed in the default model.

4. MAR04002, EC 2.7.4.3
   2 ADP -> AMP + ATP  (cytosol)
   Genes: AK2 or AK6 or AK1 or AK7 or AK3 or AK5 or AK9 or AK4 or AK8 or TAF9
   Evidence: PMID 16798851, 1969292, 211388, 6182143, 6244157 Closed in the default model.

5. MAR04004, EC 2.7.4.3
   2 ADP -> AMP + ATP  (mitochondria)
   Genes: AK2 or AK6 or AK1 or AK7 or AK3 or AK5 or AK9 or AK4 or AK8 or TAF9
   Evidence: PMID 16798851, 1969292, 211388, 6182143, 6244157 Closed in the default model.

6. MAR04010, EC 3.1.3.5
   AMP + H2O -> adenosine + Pi  (cytosol)
   Genes: ACP3 or NT5C2 or NT5C1A or NT5C3A or NT5C or NT5E or NT5C3B or RBAK or NT5C1B or NT5M or NT5C1B-RDH14
   Evidence: PMID 1550832

7. MAR04012, EC 2.7.1.20, 2.7.1.74
   adenosine + ATP -> ADP + AMP + H+  (cytosol)
   Genes: ADK or DCK
   Evidence: PMID 132087, 3030413, 6315069

8. MAR04481, EC 3.5.4.4
   adenosine + H2O -> inosine + NH3  (cytosol)
   Genes: ADA2 or ADA
   Evidence: PMID 15016824 Closed in the default model.

9. MAR04574, EC 2.4.2.1
   inosine + Pi <-> hypoxanthine + ribose-1-phosphate  (cytosol)
   Genes: PNP
   Evidence: PMID 2301, 37803

10. MAR04418, EC 2.4.2.8
   IMP + PPi <-> hypoxanthine + PRPP  (cytosol)
   Genes: HPRT1
   Evidence: PMID 16861950

11. MAR04519, EC 1.17.1.4
   H2O + hypoxanthine + NAD+ -> H+ + NADH + xanthine  (cytosol)
   Genes: XDH
   Evidence: PMID 2713424, 8248161 Closed in the default model.

12. MAR04646, EC 1.17.1.4
   H2O + NAD+ + xanthine -> H+ + NADH + urate  (cytosol)
   Genes: XDH
   Evidence: PMID 11246119, 12632927 Closed in the default model.

13. MAR06602, EC 1.11.1.7
   H2O2 + urate -> alloxan + 2 H+ + urea  (cytosol)
   Genes: PRDX6 or EPX or PXDN or PXDNL or LPO
   Evidence: PMID 10600166 Closed in the default model.

14. MAR06611, EC 1.7.3.3
   H2O + O2 + urate <-> 5-hydroxyisourate + H2O2  (cytosol)

15. MAR06610
   5-hydroxyisourate + H2O -> allantoin + CO2  (cytosol)
   Evidence: PMID 8248161, 11342423

16. RE2591C (MAR03167), EC 2.5.1.18
   urate -> H+ + urate radical  (cytosol)
   Evidence: PMID 8325534 Closed in the default model.

17. MAR06605
   H2O + urate radical -> hydroxide + urate  (cytosol)
   Evidence: PMID 8325534 Closed in the default model.

18. MAR06606
   ascorbate + urate radical -> monodehydroascorbate + urate  (cytosol)
   Evidence: PMID 8325534 Closed in the default model.

19. MAR06607
   H2O + urate radical -> hydroxyl radical + urate  (cytosol) Closed in the default model.

20. MAR04649, EC 1.17.3.2
   H2O + O2 + xanthine -> H2O2 + urate  (cytosol)
   Genes: XDH
   Evidence: PMID 16087479, 1643670, 16756494, 18600557, 8343533

21. MAR04663, EC 2.4.2.1
   Pi + xanthosine <-> ribose-1-phosphate + xanthine  (cytosol)
   Genes: PNP
   Evidence: PMID 2301, 37803

22. MAR04664, EC 2.4.2.22
   PRPP + xanthine -> PPi + xanthosine-5-phosphate  (cytosol)
   Genes: HPRT1

23. MAR04046, EC 6.3.5.2
   ATP + glutamine + H2O + xanthosine-5-phosphate -> AMP + glutamate + GMP + 2 H+ + PPi  (cytosol)
   Genes: GMPS
   Evidence: PMID 3436958, 6260205, 8089153

24. MAR04020, EC 2.7.4.8
   ADP + GDP <-> ATP + GMP  (cytosol)
   Genes: GUK1
   Evidence: PMID 8663313

25. MAR04419, EC 1.7.1.7
   GMP + H+ + NADPH -> IMP + NADP+ + NH3  (cytosol)
   Genes: GMPR2 or GMPR
   Evidence: PMID 12009299, 12669231 Closed in the default model.

26. MAR04038, EC 3.5.4.10
   FAICAR <-> H2O + IMP  (cytosol)
   Genes: ATIC
   Evidence: PMID 8567683, 9332377

27. MAR04040, EC 1.1.1.205
   H2O + IMP + NAD+ -> H+ + NADH + xanthosine-5-phosphate  (cytosol)
   Genes: IMPDH1 or IMPDH2
   Evidence: PMID 4371273

28. MAR04453, EC 6.3.4.1
   ATP + NH3 + xanthosine-5-phosphate -> AMP + GMP + H+ + PPi  (cytosol)
   Genes: GMPS
   Evidence: PMID 6260205, 6698284, 7559506, 7706277, 8089153

29. MAR04449, EC 3.1.3.5
   GMP + H2O -> guanosine + Pi  (cytosol)
   Genes: ACP3 or NT5C2 or NT5C1A or NT5C3A or NT5C or NT5E or NT5C3B or RBAK or NT5C1B or NT5M or NT5C1B-RDH14
   Evidence: PMID 10899995 Closed in the default model.

30. MAR04651, EC 2.4.2.15, 2.4.2.1
   guanosine + Pi -> guanine + ribose-1-phosphate  (cytosol)
   Genes: PNP
   Evidence: PMID 2301, 37803 Closed in the default model.

31. MAR04452, EC 2.4.2.8
   GMP + PPi <-> guanine + PRPP  (cytosol)
   Genes: HPRT1
   Evidence: PMID 15178494, 17081813, 7402756

32. MAR04518, EC 3.5.4.3
   guanine + H2O -> NH3 + xanthine  (cytosol)
   Genes: GDA
   Evidence: PMID 10348987, 14342518, 16742482, 4821397, 4822729, 950009 Closed in the default model.

33. MAR04603, EC 2.4.2.1, 2.4.2.4
   2-deoxy-D-ribose-1-phosphate + guanine <-> deoxyguanosine + Pi  (cytosol)
   Genes: TYMP or PNP
   Evidence: PMID 2301, 37803

34. MAR04600, EC 2.7.1.113
   ATP + deoxyguanosine -> ADP + dGMP + H+  (cytosol)
   Genes: DGUOK
   Evidence: PMID 15748706

35. MAR04602, EC 3.1.3.5
   dGMP + H2O -> deoxyguanosine + Pi  (cytosol)
   Genes: ACP3 or NT5C2 or NT5C1A or NT5C3A or NT5C or NT5E or NT5C3B or RBAK or NT5C1B or NT5M or NT5C1B-RDH14
   Evidence: PMID 11690631, 17405878, 6284244, 7999131 Closed in the default model.

36. MAR05353, EC 2.7.4.8
   ADP + dGDP <-> ATP + dGMP  (cytosol)
   Genes: GUK1
   Evidence: PMID 164875, 211390, 3024975, 4307347, 5552394

37. MAR04085, EC 2.4.2.7
   AMP + PPi <-> adenine + PRPP  (cytosol)
   Genes: APRT
   Evidence: PMID 6778226, 692402

38. MAR04695, EC 2.4.2.1, 2.4.2.4
   2-deoxy-D-ribose-1-phosphate + adenine <-> deoxyadenosine + Pi  (cytosol)
   Genes: TYMP or PNP
   Evidence: PMID 2301, 37803

39. MAR04694, EC 3.5.4.4
   deoxyadenosine + H2O -> deoxyinosine + NH3  (cytosol)
   Genes: ADA2 or ADA
   Evidence: PMID 12381379, 4625871, 9388 Closed in the default model.

40. MAR04709, EC 2.4.2.1, 2.4.2.4
   2-deoxy-D-ribose-1-phosphate + hypoxanthine <-> deoxyinosine + Pi  (cytosol)
   Genes: TYMP or PNP
   Evidence: PMID 2301, 37803

41. MAR09797
   adenine + H2O -> hypoxanthine + NH3  (cytosol) Closed in the default model.

42. MAR04520, EC 1.17.3.2
   H2O + hypoxanthine + O2 -> H2O2 + xanthine  (cytosol)
   Genes: XDH
   Evidence: PMID 11993848, 1643670, 3010873, 8343533 Closed in the default model.

43. MAR04406, EC 2.4.2.14
   glutamine + H2O + PRPP -> 5-phosphoribosylamine + glutamate + PPi  (cytosol)
   Genes: PPAT
   Evidence: PMID 447621, 8380692

44. MAR04799, EC 6.3.4.13
   5-phosphoribosylamine + ATP + glycine -> ADP + GAR + H+ + Pi  (cytosol)
   Genes: GART
   Evidence: PMID 8299947

45. MAR04705, EC 3.1.3.5
   H2O + xanthosine-5-phosphate -> Pi + xanthosine  (cytosol)
   Genes: ACP3 or NT5C2 or NT5C1A or NT5C3A or NT5C or NT5E or NT5C3B or RBAK or NT5C1B or NT5M or NT5C1B-RDH14
   Evidence: PMID 11690631, 17405878, 6284244, 7999131

46. MAR04042, EC 6.3.4.4
   aspartate + GTP + IMP -> adenylosuccinate + GDP + 2 H+ + Pi  (cytosol)
   Genes: ADSS2 or ADSS1
   Evidence: PMID 1592113

47. MAR04412, EC 4.3.2.2
   AMP + fumarate <-> adenylosuccinate  (cytosol)
   Genes: TNRC6B or ADSL
   Evidence: PMID 1872474

48. MAR04417, EC 3.1.3.5
   H2O + IMP -> inosine + Pi  (cytosol)
   Genes: ACP3 or NT5C2 or NT5C1A or NT5C3A or NT5C or NT5E or NT5C3B or RBAK or NT5C1B or NT5M or NT5C1B-RDH14
   Evidence: PMID 11690631, 7999131 Closed in the default model.

49. Insosine Kinase (MAR08975)
   ATP + inosine -> ADP + H+ + IMP  (cytosol) Closed in the default model.

50. Adenosine Kinase (MAR07754)
   adenosine + GTP -> AMP + GDP + H+  (cytosol)
   Evidence: PMID 16816105, 17403938 Closed in the default model.

51. Adenosine Kinase (MAR07803)
   adenosine + dGTP -> AMP + dGDP + H+  (cytosol)
   Evidence: PMID 16816105, 17403938 Closed in the default model.

52. MAR04573, EC 2.7.1.40
   dGDP + H+ + PEP -> dGTP + pyruvate  (cytosol)
   Genes: PKM or PKLR
   Evidence: PMID 1009117, 7154942 Closed in the default model.

53. MAR04570, EC 2.7.4.6
   ADP + dGTP -> ATP + dGDP  (cytosol)
   Genes: NME1-NME2 or NME3 or NME4 or NME5 or NME7 or NME6 or NME1 or NME2
   Evidence: PMID 11768308, 2546816, 2832402 Closed in the default model.

54. MAR04081, EC 3.1.3.5
   AMP + H2O -> adenosine + Pi  (extracellular)
   Genes: ACP3 or NT5C2 or NT5C1A or NT5C3A or NT5C or NT5E or NT5C3B or RBAK or NT5C1B or NT5M or NT5C1B-RDH14
   Evidence: PMID 1550832 Closed in the default model.

55. MAR04482, EC 3.5.4.4
   adenosine + H2O -> inosine + NH3  (extracellular)
   Genes: ADA2 or ADA
   Evidence: PMID 15016824 Closed in the default model.

56. MAR04082, EC 3.1.3.5
   AMP + H2O -> adenosine + Pi  (mitochondria)
   Genes: ACP3 or NT5C2 or NT5C1A or NT5C3A or NT5C or NT5E or NT5C3B or RBAK or NT5C1B or NT5M or NT5C1B-RDH14
   Evidence: PMID 1550832 Closed in the default model.

57. MAR04022, EC 4.6.1.1, 4.6.1.2
   GTP -> cGMP + PPi  (cytosol)
   Genes: (GUCY1B1 and GUCY1A1) or GUCY2C or ADCY2 or GUCY2F or ADCY7 or ADCY4 or GUCY2D or ADCY3 or ADCY10 or GUCY1A2 or ADCY8 or NPR2 or ADCY9 or ADCY1 or NPR1 or ADCY5 or ADCY6
   Evidence: PMID 11952099

58. MAR04048, EC 3.1.4.17, 3.1.4.35
   cGMP + H2O -> GMP + H+  (cytosol)
   Genes: PDE4A or PDE8A or PDE6C or PDE4C or PDE10A or PDE8B or PDE4D or PDE1A or PDE1B or PDE11A or PDE6A or PDE6B or IL18BP or PDE5A or PDE6H or PDE3B or PDE1C or PDE6D or PDE9A or PDE7B or PDE3A or PDE4B or PDE6G or PDE2A or PDE7A
   Evidence: PMID 14604994 Closed in the default model.

59. MAR04080, EC 3.5.4.17, 3.5.4.6
   AMP + H2O -> IMP + NH3  (cytosol)
   Genes: AMPD2 or AMPD1 or AMPD3
   Evidence: PMID 12482028, 7034783

60. MAR04086, EC 2.4.2.7
   AMP + PPi <-> adenine + PRPP  (extracellular)
   Genes: APRT
   Evidence: PMID 6778226, 692402

61. MAR04134, EC 3.6.1.5, 3.6.1.6, 3.6.1.42
   GDP + H2O -> GMP + H+ + Pi  (extracellular)
   Genes: ENTPD2 or ENTPD1 or ENTPD3 or CANT1 or ENTPD5 or ENTPD8 or ENTPD4 or ENTPD6
   Evidence: PMID 8529670

62. MAR04450, EC 3.1.3.5
   GMP + H2O -> guanosine + Pi  (extracellular)
   Genes: ACP3 or NT5C2 or NT5C1A or NT5C3A or NT5C or NT5E or NT5C3B or RBAK or NT5C1B or NT5M or NT5C1B-RDH14
   Evidence: PMID 10899995

63. MAR04135, EC 2.7.4.8
   ADP + GDP <-> ATP + GMP  (mitochondria)
   Genes: GUK1
   Evidence: PMID 8663313

64. MAR04451, EC 2.7.1.73
   ADP + GMP + H+ -> ATP + guanosine  (mitochondria)

65. MAR04168, EC 3.6.1.19, 3.6.1.8
   GTP + H2O -> GMP + H+ + PPi  (cytosol)
   Genes: ITPA
   Evidence: PMID 11278832, 4310599

66. MAR04171, EC 2.7.1.40
   GDP + H+ + PEP -> GTP + pyruvate  (cytosol)
   Genes: PKM or PKLR
   Evidence: PMID 1009117, 7154942 Closed in the default model.

67. MAR04290, EC 3.6.1.5
   H2O + ITP -> H+ + IDP + Pi  (extracellular)
   Genes: ENTPD1 or ENTPD3 or ENTPD8
   Evidence: PMID 15652174, 16752921, 17095758 Closed in the default model.

68. MAR04486, EC 2.7.1.1
   glucose + ITP -> glucose-6-phosphate + H+ + IDP  (cytosol)
   Genes: HKDC1 or HK1 or HK2 or HK3
   Evidence: PMID 16906315, 7061426, 7150652, 8717435 Closed in the default model.

69. MAR04291, EC 2.7.4.6
   ADP + ITP <-> ATP + IDP  (cytosol)
   Genes: NME1-NME2 or NME3 or NME4 or NME5 or NME7 or NME6 or NME1 or NME2
   Evidence: PMID 11768308

70. MAR04488, EC 2.7.1.1
   fructose + ITP -> fructose-6-phosphate + H+ + IDP  (cytosol)
   Genes: HKDC1 or HK1 or HK2 or HK3
   Evidence: PMID 16906315, 7061426, 7150652, 8717435 Closed in the default model.

71. MAR04492, EC 2.7.1.1
   ITP + mannose -> H+ + IDP + mannose-6-phosphate  (cytosol)
   Genes: HKDC1 or HK1 or HK2 or HK3
   Evidence: PMID 16906315, 7061426, 7150652, 8717435 Closed in the default model.

72. MAR04495, EC 2.7.1.1
   glucosamine + ITP -> glucosamine-6-phosphate + H+ + IDP  (cytosol)
   Genes: HKDC1 or HK1 or HK2 or HK3
   Evidence: PMID 16906315, 7061426, 7150652, 8717435 Closed in the default model.

73. MAR04611, EC 1.17.4.1
   ATP + thioredoxin -> dATP + H2O + oxidized thioredoxin  (cytosol)
   Genes: (RRM2B and TXN2 and RRM1 and RRM2) or (RRM2B and TXN and RRM1 and RRM2)
   Evidence: PMID 6121703, 8074691 Closed in the default model.

74. MAR04487, EC 2.7.1.1
   dATP + glucose -> dADP + glucose-6-phosphate + H+  (cytosol)
   Genes: HKDC1 or HK1 or HK2 or HK3
   Evidence: PMID 16906315, 7061426, 7150652, 8717435 Closed in the default model.

75. MAR04421, EC 2.7.1.40
   dADP + H+ + PEP -> dATP + pyruvate  (cytosol)
   Genes: PKM or PKLR
   Evidence: PMID 1009117, 7154942 Closed in the default model.

76. MAR04489, EC 2.7.1.1
   dATP + fructose -> dADP + fructose-6-phosphate + H+  (cytosol)
   Genes: HKDC1 or HK1 or HK2 or HK3
   Evidence: PMID 16906315, 7061426, 7150652, 8717435 Closed in the default model.

77. MAR04480, EC 2.7.4.11, 2.7.4.3
   ADP + dADP -> ATP + dAMP  (cytosol)
   Genes: AK2 or ACADVL or AK6 or ACOX3 or AK1 or ACADM or AK7 or AK3 or ACAD8 or AK5 or AK9 or AK4 or AK8 or ACAD9
   Evidence: PMID 11768308 Closed in the default model.

78. MAR04632, EC 3.1.3.5
   dAMP + H2O -> deoxyadenosine + Pi  (cytosol)
   Genes: ACP3 or NT5C2 or NT5C1A or NT5C3A or NT5C or NT5E or NT5C3B or RBAK or NT5C1B or NT5M or NT5C1B-RDH14
   Evidence: PMID 11690631, 17405878, 6284244, 7999131 Closed in the default model.

79. MAR04493, EC 2.7.1.1
   dATP + mannose -> dADP + H+ + mannose-6-phosphate  (cytosol)
   Genes: HKDC1 or HK1 or HK2 or HK3
   Evidence: PMID 16906315, 7061426, 7150652, 8717435 Closed in the default model.

80. MAR04496, EC 2.7.1.1
   dATP + glucosamine -> dADP + glucosamine-6-phosphate + H+  (cytosol)
   Genes: HKDC1 or HK1 or HK2 or HK3
   Evidence: PMID 16906315, 7061426, 7150652, 8717435

81. MAR04044, EC 2.7.4.6
   ADP + dATP -> ATP + dADP  (cytosol)
   Genes: NME1-NME2 or NME3 or NME4 or NME5 or NME7 or NME6 or NME1 or NME2
   Evidence: PMID 11768308 Closed in the default model.

82. MAR04612, EC 1.17.4.1
   ADP + thioredoxin -> dADP + H2O + oxidized thioredoxin  (cytosol)
   Genes: (RRM2B and TXN2 and RRM1 and RRM2) or (RRM2B and TXN and RRM1 and RRM2)
   Evidence: PMID 6121703, 8074691

83. MAR04614, EC 1.17.4.1
   GTP + thioredoxin -> dGTP + H2O + oxidized thioredoxin  (cytosol)
   Genes: (RRM2B and TXN2 and RRM1 and RRM2) or (RRM2B and TXN and RRM1 and RRM2)
   Evidence: PMID 6121703, 8074691 Closed in the default model.

84. MAR04615, EC 1.17.4.1
   GDP + thioredoxin -> dGDP + H2O + oxidized thioredoxin  (cytosol)
   Genes: (RRM2B and TXN2 and RRM1 and RRM2) or (RRM2B and TXN and RRM1 and RRM2)
   Evidence: PMID 6121703, 8074691 Closed in the default model.

85. MAR04617, EC 1.17.4.1
   CTP + thioredoxin -> dCTP + H2O + oxidized thioredoxin  (cytosol)
   Genes: (RRM2B and TXN2 and RRM1 and RRM2) or (RRM2B and TXN and RRM1 and RRM2)
   Evidence: PMID 6121703, 8074691 Closed in the default model.

86. MAR04618, EC 1.17.4.1
   thioredoxin + UTP -> dUTP + H2O + oxidized thioredoxin  (cytosol)
   Genes: (RRM2B and TXN2 and RRM1 and RRM2) or (RRM2B and TXN and RRM1 and RRM2)
   Evidence: PMID 6121703, 8074691 Closed in the default model.

87. MAR04619, EC 1.17.4.1
   CDP + thioredoxin -> dCDP + H2O + oxidized thioredoxin  (cytosol)
   Genes: (RRM2B and TXN2 and RRM1 and RRM2) or (RRM2B and TXN and RRM1 and RRM2)
   Evidence: PMID 6121703, 8074691 Closed in the default model.

88. MAR04621, EC 1.17.4.1
   thioredoxin + UDP -> dUDP + H2O + oxidized thioredoxin  (cytosol)
   Genes: (RRM2B and TXN2 and RRM1 and RRM2) or (RRM2B and TXN and RRM1 and RRM2)
   Evidence: PMID 6121703, 8074691 Closed in the default model.

89. MAR04804, EC 4.1.1.21
   5-phosphoribosyl-4-carboxy-5-aminoimidazole + H+ <-> AIR + CO2  (cytosol)
   Genes: PAICS
   Evidence: PMID 4772278

90. MAR04808, EC 6.3.5.3
   ATP + glutamine + H2O + N-formyl-GAR -> 5-phosphoribosylformylglycinamidine + ADP + glutamate + H+ + Pi  (cytosol)
   Genes: PFAS
   Evidence: PMID 6722784

91. MAR04802, EC 6.3.3.1
   5-phosphoribosylformylglycinamidine + ATP -> ADP + AIR + 2 H+ + Pi  (cytosol)
   Genes: GART
   Evidence: PMID 4084560

92. MAR04810, EC 6.3.2.6
   5-phosphoribosyl-4-carboxy-5-aminoimidazole + aspartate + ATP -> ADP + H+ + Pi + SAICAR  (cytosol)
   Genes: PAICS
   Evidence: PMID 17224163

93. MAR04812, EC 4.3.2.2
   AICAR + fumarate <-> SAICAR  (cytosol)
   Genes: TNRC6B or ADSL
   Evidence: PMID 1872474

94. MAR04814, EC 2.1.2.3
   10-formyl-THF + AICAR <-> FAICAR + THF  (cytosol)
   Genes: ATIC
   Evidence: PMID 11381136

95. MAR05301, EC 2.7.1.48
   GTP + uridine -> GDP + H+ + UMP  (cytosol)
   Genes: UCK1 or UCK2 or UCKL1 Closed in the default model.

96. MAR06603, EC 1.11.1.7
   H2O2 + urate -> alloxan + 2 H+ + urea  (extracellular)
   Genes: PRDX6 or EPX or PXDN or PXDNL or LPO
   Evidence: PMID 10600166 Closed in the default model.

97. MAR07144, EC 3.6.1.13, 3.6.1.53
   ADP-ribose + H2O -> AMP + 2 H+ + ribose-5-phosphate  (cytosol)
   Genes: TRPM2 or NUDT5 or ADPRM or NUDT9

98. MAR08755, EC 1.17.3.2
   H2O + hypoxanthine + O2 -> H2O2 + xanthine  (peroxisome)
   Genes: XDH Closed in the default model.

99. MAR04648, EC 1.17.1.4
   H2O + NAD+ + xanthine -> H+ + NADH + urate  (peroxisome)
   Genes: XDH
   Evidence: PMID 11246119, 12632927 Closed in the default model.

100. MAR04650, EC 1.17.3.2
   H2O + O2 + xanthine -> H2O2 + urate  (peroxisome)
   Genes: XDH
   Evidence: PMID 16087479, 1643670, 16756494, 18600557, 8343533 Closed in the default model.

101. MAR04016, EC 2.7.4.6
   ADP + GTP -> ATP + GDP  (cytosol)
   Genes: NME1-NME2 or NME3 or NME4 or NME5 or NME7 or NME6 or NME1 or NME2
   Evidence: PMID 11768308 Closed in the default model.

102. MAR04018, EC 2.7.4.6
   ADP + GTP -> ATP + GDP  (mitochondria)
   Genes: NME1-NME2 or NME3 or NME4 or NME5 or NME7 or NME6 or NME1 or NME2
   Evidence: PMID 11768308 Closed in the default model.

103. MAR04420, EC 2.7.4.6
   ADP + dATP -> ATP + dADP  (mitochondria)
   Genes: NME1-NME2 or NME3 or NME4 or NME5 or NME7 or NME6 or NME1 or NME2
   Evidence: PMID 11768308

104. MAR04572, EC 2.7.4.6
   ADP + dGTP -> ATP + dGDP  (mitochondria)
   Genes: NME1-NME2 or NME3 or NME4 or NME5 or NME7 or NME6 or NME1 or NME2
   Evidence: PMID 11768308, 2546816, 2832402

Genes: ENTPD2, ENTPD1, ENTPD3, CANT1, ENTPD5, ENTPD8, ENTPD4, ENTPD6, GUCY1B1, GUCY1A1, GUCY2C, ADCY2, GUCY2F, ADCY7, ADCY4, GUCY2D, ADCY3, ADCY10, GUCY1A2, ADCY8, NPR2, ADCY9, ADCY1, NPR1, ADCY5, ADCY6, AK2, AK6, AK1, AK7, AK3, AK5, AK9, AK4, AK8, TAF9, ACP3, NT5C2, NT5C1A, NT5C3A, NT5C, NT5E, NT5C3B, RBAK, NT5C1B, NT5M, NT5C1B-RDH14, ADK, DCK, PDE4A, PDE8A, PDE6C, PDE4C, PDE10A, PDE8B, PDE4D, PDE1A, PDE1B, PDE11A, PDE6A, PDE6B, IL18BP, PDE5A, PDE6H, PDE3B, PDE1C, PDE6D, PDE9A, PDE7B, PDE3A, PDE4B, PDE6G, PDE2A, PDE7A, GUK1, ATIC, IMPDH1, IMPDH2, ADSS2, ADSS1, GMPS, AMPD2, AMPD1, AMPD3, APRT, ITPA, PKM, PKLR, PPAT, TNRC6B, ADSL, HPRT1, GMPR2, GMPR, ACADVL, ACOX3, ACADM, ACAD8, ACAD9, ADA2, ADA, HKDC1, HK1, HK2, HK3, GDA, XDH, PNP, DGUOK, TYMP, RRM2B, TXN2, RRM1, RRM2, TXN, GART, PAICS, PFAS, UCK1, UCK2, UCKL1, PRDX6, EPX, PXDN, PXDNL, LPO, TRPM2, NUDT5, ADPRM, NUDT9, NME1-NME2, NME3, NME4, NME5, NME7, NME6, NME1, NME2